Oxidative Phosphorylation in Arcobacter nitrofigilis DSM 7299
Subsystem of KBase model GCF_000092245.1, a genome-scale metabolic model of Arcobacter nitrofigilis DSM 7299. It holds 13 reactions and 30 genes.
The model file names no subsystems; reactions are grouped by the subsystem or pathway that their identifiers have in BiGG, VMH, KEGG or MetaCyc, so a group may be only a fragment of its pathway.

- 2 H+ [cytosol] + H2 [cytosol] + Ubiquinone-8 [cytosol] → 2 H+ [extracellular space] + Ubiquinol-8 [cytosol]. hydrogenase (ubiquinone-8: 2 protons) (EC 1.18.99.1), encoded by (ARNIT_RS06785 and ARNIT_RS06780 and ARNIT_RS00180) or (ARNIT_RS15790 and ARNIT_RS06800 and ARNIT_RS03655 and ARNIT_RS03355 and ARNIT_RS03680 and ARNIT_RS03675 and ARNIT_RS03650).
- FADH2 + Ubiquinone-8 → FAD + H+ + Ubiquinol-8 in the cytosol. succinate dehyrdogenase, encoded by ARNIT_RS02240 and ARNIT_RS00165 and ARNIT_RS00700 and ARNIT_RS13380 and ARNIT_RS13385 and ARNIT_RS02245.
- NADH + H+ + 2-Demethylmenaquinone 8 → NAD + 2-Demethylmenaquinol 8 in the cytosol. quinone reductase (EC 1.6.5.2, 1.6.5.3), encoded by ARNIT_RS07260 and ARNIT_RS02870.
- L-Lactate + Ubiquinone-8 → Pyruvate + Ubiquinol-8 in the cytosol. lactate oxidation (EC 1.1.2.3), encoded by ARNIT_RS07815.
- H+ [cytosol] + (CH3)3NO [cytosol] + 2-Demethylmenaquinol 8 [extracellular space] ⇌ H2O [cytosol] + (CH3)3N [cytosol] + 2-Demethylmenaquinone 8 [extracellular space]. Trimethylamine N-oxide reductase (demethylmenaquinol 8), encoded by ARNIT_RS13910 and ARNIT_RS09300.
- H+ [cytosol] + (CH3)3NO [cytosol] + Menaquinol 8 [extracellular space] ⇌ H2O [cytosol] + (CH3)3N [cytosol] + Menaquinone 8 [extracellular space]. Trimethylamine N-oxide reductase (menaquinol 8), encoded by ARNIT_RS13910 and ARNIT_RS09300.
- 2 H+ [cytosol] + Nitrate [cytosol] + Ubiquinol-8 [cytosol] → H2O [cytosol] + 2 H+ [extracellular space] + Nitrite [cytosol] + Ubiquinone-8 [cytosol]. Nitrate reductase (Ubiquinol-8) (EC 1.7.99.4), encoded by ARNIT_RS02030 or ARNIT_RS02945 or (ARNIT_RS02930 and ARNIT_RS02935 and ARNIT_RS02940).
- 2 H+ [cytosol] + Nitrate [cytosol] + Menaquinol 8 [cytosol] ⇌ H2O [cytosol] + 2 H+ [extracellular space] + Nitrite [cytosol] + Menaquinone 8 [cytosol]. Nitrate reductase (Menaquinol-8), encoded by ARNIT_RS02000 or ARNIT_RS02030 or ARNIT_RS02945.
- NADH + H+ + Menaquinone 8 → NAD + Menaquinol 8 in the cytosol. NADH dehydrogenase (menaquinone-8 & 0 protons) (EC 1.6.5.3), encoded by ARNIT_RS07260 and ARNIT_RS02870.
- 0.5 O2 [cytosol] + 2 H+ [cytosol] + Menaquinol 8 [cytosol] → H2O [cytosol] + 2 H+ [extracellular space] + Menaquinone 8 [cytosol]. cytochrome oxidase bd (menaquinol-8: 2 protons), encoded by ARNIT_RS02550 or ARNIT_RS03355 or ARNIT_RS02555 or ARNIT_RS03360.
- L-Lactate + Menaquinone 8 → Pyruvate + Menaquinol 8 in the cytosol. L-Lactate dehydrogenase (menaquinone) (EC 1.1.2.3), encoded by ARNIT_RS07815.
- 2 H+ [cytosol] + H2 [cytosol] + Menaquinone 8 [cytosol] → 2 H+ [extracellular space] + Menaquinol 8 [cytosol]. Hydrogenase (menaquinone8: 2 protons) (EC 1.18.99.1), encoded by ARNIT_RS06785 and ARNIT_RS06780 and ARNIT_RS00180.
- 2 H+ [cytosol] + H2 [cytosol] + 2-Demethylmenaquinone 8 [cytosol] → 2 H+ [extracellular space] + 2-Demethylmenaquinol 8 [cytosol]. Hydrogenase (Demethylmenaquinone-8: 2 protons) (EC 1.18.99.1), encoded by ARNIT_RS06785 and ARNIT_RS06780 and ARNIT_RS00180.

Genes: ARNIT_RS06785, ARNIT_RS06780, ARNIT_RS00180, ARNIT_RS15790, ARNIT_RS06800, ARNIT_RS03655, ARNIT_RS03355, ARNIT_RS03680, ARNIT_RS03675, ARNIT_RS03650, ARNIT_RS02240, ARNIT_RS00165, ARNIT_RS00700, ARNIT_RS13380, ARNIT_RS13385, ARNIT_RS02245, ARNIT_RS07260, ARNIT_RS02870, ARNIT_RS07815, ARNIT_RS02000, ARNIT_RS02030, ARNIT_RS02945, ARNIT_RS13910, ARNIT_RS09300, ARNIT_RS02930, ARNIT_RS02935, ARNIT_RS02940, ARNIT_RS02550, ARNIT_RS02555, ARNIT_RS03360